Path2Models BMID000000142235: Fatty acid biosynthesis
Organism: Escherichia coli (strain B / BL21-DE3)
44 reactions and 13 genes.
The model assigns no subsystems; reactions are grouped by the KEGG pathway of their KEGG reaction, so a group may be only a fragment of its pathway. Arrows are two-way because the pipeline did not curate directions.

reaction | equation | compartment | EC | gene rule | PMID
R07765 | H(+) + NADH(2-) + (2E)-Octadecenoyl-[acp] ⇌ Octadecanoyl-[acyl-carrier protein] + NAD(+) | intracellular | 1.3.1.93 | B21_01276 | -
Hexadecanoyl-[acyl-carrier protein]:malonyl-CoA C-acyltransferase(decarboxylating, oxoacyl- and enoyl-reducing) | H(+) + NADH(2-) + trans-Hexadec-2-enoyl-[acp] ⇌ NAD(+) + palmitoyl-[acyl-carrier protein] | intracellular | 1.3.1.9, 2.3.1.86 | B21_01276 | -
R07762 | CO(2) + 3-Oxostearoyl-[acp] + holo-[acyl-carrier protein] ⇌ carboxyacetyl-[acyl-carrier protein] + palmitoyl-[acyl-carrier protein] | intracellular | 2.3.1.179, 2.3.1.199, 2.3.1.41 | B21_01099 or B21_02208 | -
Hexadecanoyl-[acyl-carrier protein:malonyl-CoA C-acyltransferase(decarboxylating, oxoacyl- and enoyl-reducing and thioester-hydrolysing) | H(+) + trans-Hexadec-2-enoyl-[acp] + NADPH ⇌ NADP(+) + palmitoyl-[acyl-carrier protein] | intracellular | 1.3.1.10, 2.3.1.85 | B21_01276 | -
R07763 | H(+) + 3-Oxostearoyl-[acp] + NADPH ⇌ 3-Hydroxyoctadecanoyl-[acp] + NADP(+) | intracellular | 1.1.1.100 | B21_01097 | -
R07764 | H2O + (2E)-Octadecenoyl-[acp] ⇌ 3-Hydroxyoctadecanoyl-[acp] | intracellular | 4.2.1.134 | B21_00177 | -
(3R)-3-Hydroxypalmitoyl-[acyl-carrier-protein]:NADP+ oxidoreductase | H(+) + 3-oxopalmitoyl-[acyl-carrier protein] + NADPH ⇌ (3R)-3-Hydroxypalmitoyl-[acyl-carrier protein] + NADP(+) | intracellular | 1.1.1.100, 2.3.1.85, 2.3.1.86 | B21_01097 | -
(3R)-3-Hydroxypalmitoyl-[acyl-carrier-protein] hydro-lyase | H2O + trans-Hexadec-2-enoyl-[acp] ⇌ (3R)-3-Hydroxypalmitoyl-[acyl-carrier protein] | intracellular | 2.3.1.85, 2.3.1.86, 4.2.1.59, 4.2.1.61 | B21_00177 or B21_00965 | -
(3R)-3-Hydroxytetradecanoyl-[acyl-carrier-protein]:NADP+ oxidoreductase | H(+) + 3-Oxotetradecanoyl-[acp] + NADPH ⇌ (3R)-3-Hydroxytetradecanoyl-[acyl-carrier protein] + NADP(+) | intracellular | 1.1.1.100, 2.3.1.85, 2.3.1.86 | B21_01097 | -
(3R)-3-Hydroxypalmitoyl-[acyl-carrier-protein] hydro-lyase | H2O + trans-Tetradec-2-enoyl-[acp] ⇌ (3R)-3-Hydroxytetradecanoyl-[acyl-carrier protein] | intracellular | 2.3.1.85, 2.3.1.86, 4.2.1.59, 4.2.1.61 | B21_00177 or B21_00965 | -
(3R)-3-Hydroxydodecanoyl-[acyl-carrier-protein]:NADP+ oxidoreductase | H(+) + 3-Oxododecanoyl-[acp] + NADPH ⇌ (R)-3-Hydroxydodecanoyl-[acp] + NADP(+) | intracellular | 1.1.1.100, 2.3.1.85, 2.3.1.86 | B21_01097 | -
(3R)-3-Hydroxybutanoyl-[acyl-carrier-protein] hydro-lyase | H2O + trans-Dodec-2-enoyl-[acp] ⇌ (R)-3-Hydroxydodecanoyl-[acp] | intracellular | 2.3.1.85, 2.3.1.86, 4.2.1.58, 4.2.1.59, 4.2.1.60, 4.2.1.61 | B21_00177 or B21_00965 | -
(3R)-3-Hydroxydecanoyl-[acyl-carrier-protein]:NADP+ oxidoreductase | H(+) + 3-Oxodecanoyl-[acp] + NADPH ⇌ (3R)-3-Hydroxydecanoyl-[acyl-carrier protein] + NADP(+) | intracellular | 1.1.1.100, 2.3.1.85, 2.3.1.86 | B21_01097 | -
(3R)-3-Hydroxybutanoyl-[acyl-carrier-protein] hydro-lyase | H2O + trans-Dec-2-enoyl-[acp] ⇌ (3R)-3-Hydroxydecanoyl-[acyl-carrier protein] | intracellular | 2.3.1.85, 2.3.1.86, 4.2.1.58, 4.2.1.59, 4.2.1.60, 4.2.1.61 | B21_00177 or B21_00965 | -
(3R)-3-Hydroxyoctanoyl-[acyl-carrier-protein]:NADP+ oxidoreductase | H(+) + 3-Oxooctanoyl-[acp] + NADPH ⇌ (3R)-3-Hydroxyoctanoyl-[acyl-carrier protein] + NADP(+) | intracellular | 1.1.1.100, 2.3.1.85, 2.3.1.86 | B21_01097 | -
(3R)-3-Hydroxybutanoyl-[acyl-carrier-protein] hydro-lyase | H2O + trans-Oct-2-enoyl-[acp] ⇌ (3R)-3-Hydroxyoctanoyl-[acyl-carrier protein] | intracellular | 2.3.1.85, 2.3.1.86, 4.2.1.58, 4.2.1.59, 4.2.1.61 | B21_00177 or B21_00965 | -
(3R)-3-Hydroxyhexanoyl-[acyl-carrier-protein]:NADP+ oxidoreductase | H(+) + 3-Oxohexanoyl-[acp] + NADPH ⇌ (R)-3-Hydroxyhexanoyl-[acp] + NADP(+) | intracellular | 1.1.1.100, 2.3.1.85, 2.3.1.86 | B21_01097 | -
(3R)-3-Hydroxybutanoyl-[acyl-carrier-protein] hydro-lyase | H2O + trans-Hex-2-enoyl-[acp] ⇌ (R)-3-Hydroxyhexanoyl-[acp] | intracellular | 2.3.1.85, 2.3.1.86, 4.2.1.58, 4.2.1.59 | B21_00177 or B21_00965 | -
(3R)-3-Hydroxybutanoyl-[acyl-carrier protein]:NADP+ oxidoreductase | H(+) + acetoacetyl-[acyl-carrier protein] + NADPH ⇌ NADP(+) + (3R)-3-Hydroxybutanoyl-[acyl-carrier protein] | intracellular | 1.1.1.100, 2.3.1.85, 2.3.1.86 | B21_01097 | -
(3R)-3-Hydroxybutanoyl-[acyl-carrier-protein] hydro-lyase | H2O + But-2-enoyl-[acyl-carrier protein] ⇌ (3R)-3-Hydroxybutanoyl-[acyl-carrier protein] | intracellular | 4.2.1.58, 4.2.1.59 | B21_00177 or B21_00965 | -
Tetradecanoyl-[acyl-carrier protein]:malonyl-CoA C-acyltransferase(decarboxylating, oxoacyl- and enoyl-reducing and thioester-hydrolysing) | H(+) + trans-Tetradec-2-enoyl-[acp] + NADPH ⇌ NADP(+) + myristoyl-[acyl-carrier protein] | intracellular | 1.3.1.10, 2.3.1.85 | B21_01276 | -
Tetradecanoyl-[acyl-carrier protein]:malonyl-[acyl-carrier-protein] C-acyltransferase (decarboxylating) | CO(2) + 3-oxopalmitoyl-[acyl-carrier protein] + holo-[acyl-carrier protein] ⇌ carboxyacetyl-[acyl-carrier protein] + myristoyl-[acyl-carrier protein] | intracellular | 2.3.1.179, 2.3.1.180, 2.3.1.41, 2.3.1.85, 2.3.1.86 | B21_01099 or B21_02208 | -
Acyl-[acyl-carrier-protein]:malonyl-[acyl-carrier-protein] C-acyltransferase (decarboxylating) | acetyl-[acyl-carrier protein] + carboxyacetyl-[acyl-carrier protein] ⇌ acetoacetyl-[acyl-carrier protein] + CO(2) + holo-[acyl-carrier protein] | intracellular | 2.3.1.179, 2.3.1.180, 2.3.1.41, 2.3.1.85, 2.3.1.86 | B21_01095 or B21_02208 or B21_01099 | -
acetyl-CoA:[acyl-carrier-protein] S-acetyltransferase | CoA + acetyl-[acyl-carrier protein] ⇌ acetyl-CoA(4-) + holo-[acyl-carrier protein] | intracellular | 2.3.1.179, 2.3.1.180, 2.3.1.38, 2.3.1.41, 2.3.1.85, 2.3.1.86 | B21_01095 | -
dodecanoyl-[acyl-carrier-protein]:malonyl-[acyl-carrier-protein] C-acyltransferase (decarboxylating) | CO(2) + 3-Oxotetradecanoyl-[acp] + holo-[acyl-carrier protein] ⇌ carboxyacetyl-[acyl-carrier protein] + a dodecanoyl-[acp] | intracellular | 2.3.1.179, 2.3.1.180, 2.3.1.41, 2.3.1.85, 2.3.1.86 | B21_01099 or B21_02208 | -
Dodecanoyl-[acyl-carrier protein]:malonyl-CoA C-acyltransferase(decarboxylating, oxoacyl- and enoyl-reducing) | H(+) + NADH(2-) + trans-Dodec-2-enoyl-[acp] ⇌ a dodecanoyl-[acp] + NAD(+) | intracellular | 1.3.1.9, 2.3.1.86 | B21_01276 | -
Dodecanoyl-[acyl-carrier protein]: malonyl-CoA C-acyltransferase(decarboxylating, oxoacyl- and enoyl-reducing and thioester-hydrolysing) | H(+) + trans-Dodec-2-enoyl-[acp] + NADPH ⇌ NADP(+) + a dodecanoyl-[acp] | intracellular | 1.3.1.10, 2.3.1.85 | B21_01276 | -
Dodecanoyl-[acyl-carrier-protein] hydrolase | H2O + a dodecanoyl-[acp] ⇌ H(+) + laurate + holo-[acyl-carrier protein] | intracellular | 3.1.2.14, 3.1.2.21 | - | -
Decanoyl-[acyl-carrier protein]:malonyl-[acyl-carrier-protein] C-acyltransferase (decarboxylating) | CO(2) + 3-Oxododecanoyl-[acp] + holo-[acyl-carrier protein] ⇌ decanoyl-[acyl-carrier protein] + carboxyacetyl-[acyl-carrier protein] | intracellular | 2.3.1.179, 2.3.1.180, 2.3.1.41, 2.3.1.85, 2.3.1.86 | B21_01099 or B21_02208 | -
Decanoyl-[acyl-carrier protein]:malonyl-CoA C-acyltransferase(decarboxylating, oxoacyl- and enoyl-reducing) | H(+) + NADH(2-) + trans-Dec-2-enoyl-[acp] ⇌ decanoyl-[acyl-carrier protein] + NAD(+) | intracellular | 1.3.1.9, 2.3.1.86 | B21_01276 | -
Decanoyl-[acyl-carrier protein]:malonyl-CoA C-acyltransferase(decarboxylating, oxoacyl- and enoyl-reducing and thioester-hydrolysing) | H(+) + trans-Dec-2-enoyl-[acp] + NADPH ⇌ decanoyl-[acyl-carrier protein] + NADP(+) | intracellular | 1.3.1.10, 2.3.1.85 | B21_01276 | -
Octanoyl-[acyl-carrier protein]:malonyl-CoA C-acyltransferase(decarboxylating, oxoacyl- and enoyl-reducing and thioester-hydrolysing) | H(+) + trans-Oct-2-enoyl-[acp] + NADPH ⇌ NADP(+) + octanoyl-[acyl-carrier protein] | intracellular | 1.3.1.10, 2.3.1.85 | B21_01276 | -
Hexanoyl-[acyl-carrier protein]:oxoacyl- and enoyl-reducing and thioester-hydrolysing) | H(+) + trans-Hex-2-enoyl-[acp] + NADPH ⇌ Hexanoyl-[acp] + NADP(+) | intracellular | 1.3.1.10, 2.3.1.85 | B21_01276 | -
hexanoyl-[acyl-carrier protein]:malonyl-[acyl-carrier-protein] C-acyltransferase (decarboxylating) | CO(2) + 3-Oxooctanoyl-[acp] + holo-[acyl-carrier protein] ⇌ carboxyacetyl-[acyl-carrier protein] + Hexanoyl-[acp] | intracellular | 2.3.1.179, 2.3.1.180, 2.3.1.41, 2.3.1.85, 2.3.1.86 | B21_01099 or B21_02208 | -
Hexanoyl-[acyl-carrier protein]:malonyl-CoA C-acyltransferase(decarboxylating, oxoacyl- and enoyl-reducing) | H(+) + NADH(2-) + trans-Hex-2-enoyl-[acp] ⇌ Hexanoyl-[acp] + NAD(+) | intracellular | 1.3.1.9, 2.3.1.86 | B21_01276 | -
Tetradecanoyl-[acyl-carrier protein]:malonyl-CoA C-acyltransferase(decarboxylating, oxoacyl- and enoyl-reducing) | H(+) + NADH(2-) + trans-Tetradec-2-enoyl-[acp] ⇌ myristoyl-[acyl-carrier protein] + NAD(+) | intracellular | 1.3.1.9, 2.3.1.86 | B21_01276 | -
Octanoyl-[acyl-carrier protein]:malonyl-CoA C-acyltransferase(decarboxylating, oxoacyl- and enoyl-reducing) | H(+) + NADH(2-) + trans-Oct-2-enoyl-[acp] ⇌ NAD(+) + octanoyl-[acyl-carrier protein] | intracellular | 1.3.1.9, 2.3.1.86 | B21_01276 | -
Butyryl-[acyl-carrier protein]:malonyl-CoA C-acyltransferase(decarboxylating, oxoacyl- and enoyl-reducing) | H(+) + NADH(2-) + But-2-enoyl-[acyl-carrier protein] ⇌ Butyryl-[acp] + NAD(+) | intracellular | 1.3.1.9, 2.3.1.86 | B21_01276 | -
butyryl-[acyl-carrier protein]:malonyl-[acyl-carrier-protein] C-acyltransferase (decarboxylating) | CO(2) + 3-Oxohexanoyl-[acp] + holo-[acyl-carrier protein] ⇌ carboxyacetyl-[acyl-carrier protein] + Butyryl-[acp] | intracellular | 2.3.1.179, 2.3.1.180, 2.3.1.41, 2.3.1.85, 2.3.1.86 | B21_01099 or B21_02208 | -
Butyryl-[acyl-carrier protein]:malonyl-CoA C-acyltransferase(decarboxylating, oxoacyl- and enoyl-reducing and thioester-hydrolysing) | H(+) + But-2-enoyl-[acyl-carrier protein] + NADPH ⇌ Butyryl-[acp] + NADP(+) | intracellular | 1.3.1.10 | B21_01276 | -
Octanoyl-[acyl-carrier protein]:malonyl-[acyl-carrier-protein] C-acyltransferase (decarboxylating) | CO(2) + 3-Oxodecanoyl-[acp] + holo-[acyl-carrier protein] ⇌ carboxyacetyl-[acyl-carrier protein] + octanoyl-[acyl-carrier protein] | intracellular | 2.3.1.179, 2.3.1.180, 2.3.1.41, 2.3.1.85, 2.3.1.86 | B21_01099 or B21_02208 | -
Malonyl-CoA:[acyl-carrier-protein] S-malonyltransferase | CoA + carboxyacetyl-[acyl-carrier protein] ⇌ malonyl-CoA(5-) + holo-[acyl-carrier protein] | intracellular | 2.3.1.0, 2.3.1.39, 2.3.1.85, 2.3.1.86 | B21_01096 | -
Acetyl-CoA:carbon-dioxide ligase (ADP-forming) | H(+) + malonyl-CoA(5-) + ADP + phosphate ⇌ acetyl-CoA(4-) + ATP + bicarbonate | intracellular | 6.4.1.2 | B21_00182 or B21_02201 or B21_03064 or B21_03065 | -
Palmitate:CoA ligase (AMP-forming) | diphosphate(3-) + AMP + palmitoyl-CoA ⇌ palmitate + CoA + ATP | intracellular | 6.2.1.12, 6.2.1.3 | B21_01763 | -

Genes: B21_01276, B21_00177, B21_01099, B21_02208, B21_01097, B21_01095, B21_00965, B21_01096, B21_01763, B21_00182, B21_02201, B21_03064, B21_03065